One subsystem of 1262932.0 (lanl/friendlyNets), a genome-scale metabolic model of Prevotella sp. CAG:604: 96 reactions and 39 genes.
The model file names no subsystems; reactions are grouped by the subsystem or pathway that their identifiers have in BiGG, VMH, KEGG or MetaCyc, so a group may be only a fragment of its pathway.

1. ADNt2r
   H+ [extracellular space] + Adenosine [extracellular space] <-> Adenosine [cytosol] + H+ [cytosol]
   Genes: CDA54305.1

2. oligopeptide-transporting ATPase, EC 3.6.3.23, 3.A.1.5.-
   L-alanylglycine [extracellular space] + H2O [cytosol] + ATP [cytosol] -> L-alanylglycine [cytosol] + ADP [cytosol] + Phosphate [cytosol] + H+ [cytosol]
   Genes: CDA57516.1

3. deoxyuridine transport in via proton symport (periplasm)
   Deoxyuridine [extracellular space] + H+ [extracellular space] <-> Deoxyuridine [cytosol] + H+ [cytosol]
   Genes: CDA54305.1

4. Dipeptide transport via ABC system (ala-thr), EC 3.A.1.5.-
   ala-L-Thr-L [extracellular space] + H2O [cytosol] + ATP [cytosol] -> ala-L-Thr-L [cytosol] + ADP [cytosol] + Phosphate [cytosol] + H+ [cytosol]
   Genes: CDA57516.1

5. phosphate ABC transporter permease protein
   PPi [cytosol] + H+ [cytosol] -> PPi [extracellular space] + H+ [extracellular space]
   Genes: CDA58201.1

6. Dipeptide transport via ABC system (ala-glu), EC 3.A.1.5.-
   ala-L-glu-L [extracellular space] + H2O [cytosol] + ATP [cytosol] -> ala-L-glu-L [cytosol] + ADP [cytosol] + Phosphate [cytosol] + H+ [cytosol]
   Genes: CDA57516.1

7. Cob(1)alamin transport via ABC system (periplasm), EC 3.6.3.33
   Cbl [extracellular space] + H2O [cytosol] + ATP [cytosol] -> Cbl [cytosol] + ADP [cytosol] + Phosphate [cytosol] + H+ [cytosol]
   Genes: CDA58053.1 or CDA55850.1 or CDA54377.1

8. INSt2r
   Inosine [extracellular space] + H+ [extracellular space] <-> H+ [cytosol] + Inosine [cytosol]
   Genes: CDA54305.1

9. Transport of cytidine, extracellular
   Cytidine [extracellular space] + H+ [extracellular space] <-> H+ [cytosol] + Cytidine [cytosol]
   Genes: CDA54305.1

10. Transport of thymidine, extracellular
   Thymidine [extracellular space] + H+ [extracellular space] <-> Thymidine [cytosol] + H+ [cytosol]
   Genes: CDA54305.1

11. chromate transport out via proton antiport, EC 2.A.51.-.-
   chromate [cytosol] + H+ [extracellular space] <-> chromate [extracellular space] + H+ [cytosol]
   Genes: CDA54303.1 or CDA54304.1

12. oligopeptide-transporting ATPase, EC 3.6.3.23, 3.A.1.5.-
   Cys-Gly [extracellular space] + H2O [cytosol] + ATP [cytosol] -> Cys-Gly [cytosol] + ADP [cytosol] + Phosphate [cytosol] + H+ [cytosol]
   Genes: CDA57516.1

13. Ammonia transport via diffusion
   NH3 [extracellular space] <-> NH3 [cytosol]
   Genes: CDA55469.1

14. potassium irreversible transport via proton symporter, EC 2.A.37.-.-
   K+ [extracellular space] + H+ [extracellular space] <-> K+ [cytosol] + H+ [cytosol]
   Genes: CDA55737.1 or CDA55729.1

15. oligopeptide-transporting ATPase, EC 3.6.3.23, 3.A.1.5.-
   Gly-Met [extracellular space] + H2O [cytosol] + ATP [cytosol] -> Gly-Met [cytosol] + ADP [cytosol] + Phosphate [cytosol] + H+ [cytosol]
   Genes: CDA57516.1

16. phosphate-transporting ATPase, EC 3.6.3.27, 3.A.1.7.-, 7.3.2.1
   Phosphate [extracellular space] + H2O [cytosol] + ATP [cytosol] -> ADP [cytosol] + 2 Phosphate [cytosol] + H+ [cytosol]
   Genes: CDA54875.1 or CDA58279.1 or CDA54877.1 or CDA54309.1 or CDA55740.1 or CDA55739.1

17. cytochrome oxidase bo3 (ubiquinol-8: 2.5 protons)
   Ubiquinol-8 [cytosol] + 0.5 O2 [cytosol] + 2.5 H+ [cytosol] -> Ubiquinone-8 [cytosol] + H2O [cytosol] + 2.5 H+ [extracellular space]
   Genes: CDA57834.1

18. Transport of deoxyadenosine, extracellular
   Deoxyadenosine [extracellular space] + H+ [extracellular space] <-> Deoxyadenosine [cytosol] + H+ [cytosol]
   Genes: CDA54305.1

19. zinc transport via ABC system, EC 3.A.1.15.-, 7.2.2.s
   Zn2+ [extracellular space] + H2O [cytosol] + ATP [cytosol] -> Zn2+ [cytosol] + ADP [cytosol] + Phosphate [cytosol] + H+ [cytosol]
   Genes: CDA57176.1 or (CDA57641.1 and CDA57638.1)

20. Uridine permease
   Uridine [extracellular space] + H+ [extracellular space] <-> H+ [cytosol] + Uridine [cytosol]
   Genes: CDA54305.1

21. oligopeptide-transporting ATPase, EC 3.6.3.23, 3.A.1.5.-
   ala-L-asp-L [extracellular space] + H2O [cytosol] + ATP [cytosol] -> ala-L-asp-L [cytosol] + ADP [cytosol] + Phosphate [cytosol] + H+ [cytosol]
   Genes: CDA57516.1

22. Transport of deoxycytidine, extracellular
   Deoxycytidine [extracellular space] + H+ [extracellular space] <-> H+ [cytosol] + Deoxycytidine [cytosol]
   Genes: CDA54305.1

23. Galactitol transport via PEP:Pyr PTS
   Dulcose [extracellular space] + Phosphoenolpyruvate [cytosol] <-> Galactitol 1-phosphate [cytosol] + Pyruvate [cytosol]
   Genes: CDA56823.1

24. Gly-Phe ABC transporters, EC 3.A.1.5.-
   Gly-Phe [extracellular space] + H2O [cytosol] + ATP [cytosol] -> ADP [cytosol] + Phosphate [cytosol] + H+ [cytosol] + Gly-Phe [cytosol]
   Genes: CDA57516.1

25. D-xylose transport in via proton symport
   Xylose [extracellular space] + H+ [extracellular space] <-> Xylose [cytosol] + H+ [cytosol]
   Genes: CDA57897.1

26. Gly-Cys ABC transporters, EC 3.A.1.5.-
   Gly-Cys [extracellular space] + H2O [cytosol] + ATP [cytosol] -> ADP [cytosol] + Phosphate [cytosol] + H+ [cytosol] + Gly-Cys [cytosol]
   Genes: CDA57516.1

27. deoxyguanosine transport in via proton symport (periplasm)
   Deoxyguanosine [extracellular space] + H+ [extracellular space] <-> H+ [cytosol] + Deoxyguanosine [cytosol]
   Genes: CDA54305.1

28. D-glucuronate transport via proton symport, reversible, EC 2.A.1.14.-
   Glucuronate [extracellular space] + H+ [extracellular space] <-> Glucuronate [cytosol] + H+ [cytosol]
   Genes: CDA56821.1

29. Xanthine ion-coupled transport, EC 2.A.40.-.-
   XAN [extracellular space] + H+ [extracellular space] <-> XAN [cytosol] + H+ [cytosol]
   Genes: CDA55538.1

30. oligopeptide-transporting ATPase, EC 3.6.3.23, 3.A.1.5.-
   Gly-Gln [extracellular space] + H2O [cytosol] + ATP [cytosol] -> ADP [cytosol] + Phosphate [cytosol] + H+ [cytosol] + Gly-Gln [cytosol]
   Genes: CDA57516.1

31. deoxyinosine transport in via proton symport (periplasm)
   Deoxyinosine [extracellular space] + H+ [extracellular space] <-> Deoxyinosine [cytosol] + H+ [cytosol]
   Genes: CDA54305.1

32. D-galacturonate transport via proton symport, reversible, EC 2.A.1.14.-
   D-Galacturonate [extracellular space] + H+ [extracellular space] <-> H+ [cytosol] + D-Galacturonate [cytosol]
   Genes: CDA56821.1

33. D-galactose transport in via proton symport
   Galactose [extracellular space] + H+ [extracellular space] <-> H+ [cytosol] + Galactose [cytosol]
   Genes: CDA56077.1

34. L-lactate reversible transport via proton symport
   L-Lactate [extracellular space] + H+ [extracellular space] <-> L-Lactate [cytosol] + H+ [cytosol]
   Genes: CDA55742.1

35. Inorganic phosphate transporter, EC 2.A.20.-.-
   Phosphate [cytosol] + H+ [cytosol] -> Phosphate [extracellular space] + H+ [extracellular space]
   Genes: CDA58201.1

36. Gly-Try ABC transporters, EC 3.A.1.5.-
   Gly-Tyr [extracellular space] + H2O [cytosol] + ATP [cytosol] -> ADP [cytosol] + Phosphate [cytosol] + H+ [cytosol] + Gly-Tyr [cytosol]
   Genes: CDA57516.1

37. Proton sodium antiport
   Na+ [extracellular space] + H+ [cytosol] <-> Na+ [cytosol] + H+ [extracellular space]
   Genes: CDA56587.1 or (CDA58154.1 and (CDA57353.1 or CDA56229.1)) or CDA57353.1 or CDA56229.1

38. Guanosine ion-coupled transport
   Guanosine [extracellular space] + H+ [extracellular space] <-> H+ [cytosol] + Guanosine [cytosol]
   Genes: CDA54305.1

39. oligopeptide-transporting ATPase, EC 3.6.3.23, 3.A.1.5.-
   Ala-Leu [extracellular space] + H2O [cytosol] + ATP [cytosol] -> ADP [cytosol] + Phosphate [cytosol] + H+ [cytosol] + Ala-Leu [cytosol]
   Genes: CDA57516.1

40. oligopeptide-transporting ATPase, EC 3.6.3.23
   gly-asp-L [extracellular space] + H2O [cytosol] + ATP [cytosol] -> ADP [cytosol] + Phosphate [cytosol] + H+ [cytosol] + gly-asp-L [cytosol]
   Genes: CDA57516.1

41. phosphate transport in/out via three Na+ symporter, EC 2.A.58.-.-
   Phosphate [extracellular space] + 3 Na+ [extracellular space] <-> Phosphate [cytosol] + 3 Na+ [cytosol]
   Genes: CDA53646.1 or CDA56390.1

42. cytochrome oxidase bd (menaquinol-8: 2 protons) (periplasm)
   0.5 O2 [cytosol] + 2 H+ [cytosol] + Menaquinol 8 [cytosol] -> H2O [cytosol] + 2 H+ [extracellular space] + Menaquinone 8 [cytosol]
   Genes: CDA57834.1

43. Dipeptide transport via ABC system (gly-pro-L), EC 3.A.1.5.-
   gly-pro-L [extracellular space] + H2O [cytosol] + ATP [cytosol] -> ADP [cytosol] + Phosphate [cytosol] + H+ [cytosol] + gly-pro-L [cytosol]
   Genes: CDA57516.1

44. L-fucose transport via proton symport
   L-Fucose [extracellular space] + H+ [extracellular space] <-> L-Fucose [cytosol] + H+ [cytosol]
   Genes: CDA53729.1

45. sulfate transport in via proton symport, EC 2.A.53.-.-
   Sulfate [extracellular space] + H+ [extracellular space] <-> Sulfate [cytosol] + H+ [cytosol]
   Genes: CDA55257.1

46. Gly-Leu ABC transporters, EC 3.A.1.5.-
   Gly-Leu [extracellular space] + H2O [cytosol] + ATP [cytosol] -> ADP [cytosol] + Phosphate [cytosol] + H+ [cytosol] + Gly-Leu [cytosol]
   Genes: CDA57516.1

47. Vitamin ABC transport
   Vitamin B12 [extracellular space] + H2O [cytosol] + ATP [cytosol] -> Vitamin B12 [cytosol] + ADP [cytosol] + Phosphate [cytosol] + H+ [cytosol]
   Genes: CDA58053.1 or CDA55850.1 or CDA54377.1

48. Dipeptide transport via ABC system (gly-glu)
   gly-glu-L [extracellular space] + H2O [cytosol] + ATP [cytosol] -> ADP [cytosol] + Phosphate [cytosol] + H+ [cytosol] + gly-glu-L [cytosol]
   Genes: CDA57516.1

49. oligopeptide-transporting ATPase, EC 3.6.3.23, 3.A.1.5.-
   Ala-Gln [extracellular space] + H2O [cytosol] + ATP [cytosol] -> ADP [cytosol] + Phosphate [cytosol] + H+ [cytosol] + Ala-Gln [cytosol]
   Genes: CDA57516.1

50. Dipeptide transport via ABC system (met-ala), EC 3.A.1.5.-
   met-L-ala-L [extracellular space] + H2O [cytosol] + ATP [cytosol] -> ADP [cytosol] + Phosphate [cytosol] + H+ [cytosol] + met-L-ala-L [cytosol]
   Genes: CDA57516.1

51. Dipeptide transport via ABC system (gly-asn), EC 3.A.1.5.-
   gly-asn-L [extracellular space] + H2O [cytosol] + ATP [cytosol] -> gly-asn-L [cytosol] + ADP [cytosol] + Phosphate [cytosol] + H+ [cytosol]
   Genes: CDA57516.1

52. oligopeptide-transporting ATPase, EC 3.6.3.23, 3.A.1.5.-
   Ala-His [extracellular space] + H2O [cytosol] + ATP [cytosol] -> ADP [cytosol] + Phosphate [cytosol] + H+ [cytosol] + Ala-His [cytosol]
   Genes: CDA57516.1

53. L-rhamnose transport via proton symport
   L-Rhamnose [extracellular space] + H+ [extracellular space] <-> H+ [cytosol] + L-Rhamnose [cytosol]
   Genes: CDA53815.1

54. L-lysine transport out via proton antiport reversible
   L-Lysine [cytosol] + H+ [extracellular space] <-> L-Lysine [extracellular space] + H+ [cytosol]
   Genes: CDA56355.1

55. adenine transport in via proton symport
   Adenine [extracellular space] + H+ [extracellular space] <-> H+ [cytosol] + Adenine [cytosol]
   Genes: CDA54305.1

56. Adenosylcobalamin transport via ABC system (periplasm), EC 3.6.3.33
   Calomide [extracellular space] + H2O [cytosol] + ATP [cytosol] -> Calomide [cytosol] + ADP [cytosol] + Phosphate [cytosol] + H+ [cytosol]
   Genes: CDA55850.1 or CDA54377.1 or CDA58053.1

57. TRANS-RXN-213.ce
   Oxalate [extracellular space] + Formate [cytosol] <-> Formate [extracellular space] + Oxalate [cytosol]
   Genes: CDA56969.1

58. H2Ot5
   H2O [cytosol] -> H2O [extracellular space]

59. Mg2+-importing ATPase, EC 3.6.3.2, 7.2.2.m
   Mg [extracellular space] + H2O [cytosol] + ATP [cytosol] -> Mg [cytosol] + ADP [cytosol] + Phosphate [cytosol] + H+ [cytosol]

60. ATP phosphohydrolase (ferric-ion-transporting), EC 3.6.3.30, 7.2.2.e
   fe3 [extracellular space] + H2O [cytosol] + ATP [cytosol] -> fe3 [cytosol] + ADP [cytosol] + Phosphate [cytosol] + H+ [cytosol]

61. O2 transport via diffusion
   O2 [extracellular space] <-> O2 [cytosol]

62. CO2 transporter via diffusion
   CO2 [extracellular space] <-> CO2 [cytosol]

63. 4-Hydroxybenzoate transport via proton symport
   H+ [extracellular space] + 4-Hydroxybenzoate [extracellular space] -> 4-Hydroxybenzoate [cytosol] + H+ [cytosol]

64. CoA transporter
   CoA [extracellular space] -> CoA [cytosol]

65. Indole transport via proton symport, irreversible (periplasm)
   H+ [extracellular space] + indol [extracellular space] -> H+ [cytosol] + indol [cytosol]

66. Transport of putrescine, extracellular
   H+ [extracellular space] + Putrescine [extracellular space] -> H+ [cytosol] + Putrescine [cytosol]

67. calcium transport in/out via proton antiporter, EC 2.A.19.-.-
   Ca2+ [extracellular space] + H+ [cytosol] -> Ca2+ [cytosol] + H+ [extracellular space]

68. Copper transport via ABC system
   H2O [cytosol] + ATP [cytosol] + Cu2+ [extracellular space] -> ADP [cytosol] + Phosphate [cytosol] + Cu2+ [cytosol] + H+ [cytosol]

69. GTP transport via diffusion (extracellular to periplasm)
   GTP [extracellular space] -> GTP [cytosol]

70. Trimetaphosphate transport in via proton symport
   H+ [extracellular space] + Thiamine phosphate [extracellular space] -> H+ [cytosol] + Thiamine phosphate [cytosol]

71. NMN permease (periplasm)
   Nicotinamide ribonucleotide [extracellular space] -> Nicotinamide ribonucleotide [cytosol]

72. Fatty acid (dodecanoate) transport via facilitated irreversible diffusion (extracellular to periplasm)
   ddca [extracellular space] -> ddca [cytosol]

73. Transport of 7,8-diaminononanoate, extracellular
   7-8-Diaminononanoate [cytosol] + H+ [cytosol] -> H+ [extracellular space] + 7-8-Diaminononanoate [extracellular space]

74. Branched chain amino acid:H+ symporter (Isoleucine)
   H+ [extracellular space] + L-Isoleucine [extracellular space] -> H+ [cytosol] + L-Isoleucine [cytosol]

75. dTTP reversible uniport
   TTP [extracellular space] -> TTP [cytosol]

76. spermidine transport via ABC system, EC 3.6.3.31
   H2O [cytosol] + ATP [cytosol] + Spermidine [extracellular space] -> ADP [cytosol] + Phosphate [cytosol] + H+ [cytosol] + Spermidine [cytosol]

77. ARGt2
   L-Arginine [extracellular space] + H+ [extracellular space] -> L-Arginine [cytosol] + H+ [cytosol]

78. ATP phosphohydrolase (disaccharide-importing), EC 3.6.3.18
   H2O [cytosol] + ATP [cytosol] + Maltoheptaose [extracellular space] -> ADP [cytosol] + Phosphate [cytosol] + H+ [cytosol] + Maltoheptaose [cytosol]

79. Heme transport via ABC system
   H2O [cytosol] + ATP [cytosol] + Heme [extracellular space] -> ADP [cytosol] + Phosphate [cytosol] + Heme [cytosol] + H+ [cytosol]

80. NADP transporter
   NADP [extracellular space] -> NADP [cytosol]

81. Tetradecanoate transport via proton symport
   H+ [extracellular space] + Myristic acid [extracellular space] -> H+ [cytosol] + Myristic acid [cytosol]

82. Tripolyphosphate transport in via proton symport
   H+ [extracellular space] + Triphosphate [extracellular space] -> H+ [cytosol] + Triphosphate [cytosol]

83. manganese transport in via proton symport, EC 2.A.55.-.-
   Mn2+ [extracellular space] + H+ [extracellular space] -> Mn2+ [cytosol] + H+ [cytosol]

84. cobalt (Co+2) transport via diffusion (extracellular to periplasm)
   Co2+ [extracellular space] -> Co2+ [cytosol]

85. Transport of 8-amino-7-oxononanoate, extracellular
   H+ [extracellular space] + 8-Amino-7-oxononanoate [extracellular space] -> H+ [cytosol] + 8-Amino-7-oxononanoate [cytosol]

86. folate transport via proton simport
   H+ [extracellular space] + Folate [extracellular space] -> H+ [cytosol] + Folate [cytosol]

87. 2obut transporter (mitochondrial)
   2-Oxobutyrate [cytosol] -> 2-Oxobutyrate [extracellular space]

88. 1,2 diacylglycerol transport via flipping (periplasm to cytoplasm, n-C18:0)
   1,2-Diacyl-sn-glycerol dioctadecanoyl [extracellular space] -> 1,2-Diacyl-sn-glycerol dioctadecanoyl [cytosol]

89. L-glutamine transport in via proton antiport (vacuolar)
   L-Glutamine [cytosol] + H+ [extracellular space] -> L-Glutamine [extracellular space] + H+ [cytosol]

90. magnesium (Mg+2) transport in/out via proton antiport (periplasm)
   2 H+ [cytosol] + Mg [extracellular space] -> 2 H+ [extracellular space] + Mg [cytosol]

91. TRANS-RXNBWI-115525
   H+ [cytosol] + fe3 [extracellular space] -> H+ [extracellular space] + fe3 [cytosol]

92. Transport of Fe2+
   H+ [extracellular space] + Fe2+ [extracellular space] -> H+ [cytosol] + Fe2+ [cytosol]

93. chloride (Cl-1) transport via diffusion (extracellular to periplasm)
   Cl- [cytosol] <-> Cl- [extracellular space]
   Genes: CDA56358.1 or CDA56358.1

94. Chloride/proton antiport
   H+ [cytosol] + 2 Cl- [extracellular space] -> H+ [extracellular space] + 2 Cl- [cytosol]

95. cytochrome-aa oxidase (2 protons translocated)
   cytochrome-aa-red [cytosol] + 0.5 O2 [cytosol] + 4 H+ [cytosol] -> cytochrome-aa-ox [cytosol] + H2O [cytosol] + 2 H+ [extracellular space]

96. cytochrome-aa reductase (menaquinol: 2 protons)
   Menaquinol 8 [cytosol] + cytochrome-aa-ox [cytosol] -> 2 H+ [extracellular space] + Menaquinone 8 [cytosol] + cytochrome-aa-red [cytosol]

Subsystem: Transport